Carbon fixation pathways in prokaryotes in Solitalea canadensis (strain ATCC 29591 / DSM 3403 / NBRC 15130 / NCIMB 12057 / USAM 9D)
Subsystem of Path2Models BMID000000142222, a genome-scale metabolic model of Solitalea canadensis (strain ATCC 29591 / DSM 3403 / NBRC 15130 / NCIMB 12057 / USAM 9D). It holds 27 reactions and 50 genes.
The model assigns no subsystems; reactions are grouped by the KEGG pathway of their KEGG reaction, so a group may be only a fragment of its pathway. Arrows are two-way because the pipeline did not curate directions.

- ADP + phosphate + succinyl-CoA(5-) <=> CoA + succinate(2-) + ATP in the intracellular. Succinate:CoA ligase (ADP-forming) (EC 6.2.1.4, 6.2.1.5), encoded by Solca_0287 or Solca_1283. KEGG R00405.
- H(+) + succinate(2-) + FAD <=> H(+) + FADH2 + fumarate(2-) in the intracellular. Succinate:(acceptor) oxidoreductase (EC 1.3.5.1, 1.3.99.1), encoded by Solca_3762 or Solca_3763 or Solca_3764. KEGG R00408.
- H2O + fumarate(2-) <=> (S)-malate in the intracellular. (S)-malate hydro-lyase (fumarate-forming) (EC 4.2.1.2), encoded by Solca_4243. KEGG R01082.
- H(+) + NADH(2-) + oxaloacetate <=> NAD(+) + (S)-malate in the intracellular. (S)-malate:NAD+ oxidoreductase (EC 1.1.1.299, 1.1.1.37, 1.1.1.38), encoded by Solca_0487. KEGG R00342.
- succinyl-CoA(5-) + (S)-malate <=> (S)-malyl-CoA + succinate(2-) in the intracellular. succinyl-CoA:malate CoA-transferase (EC 2.8.3.-), encoded by Solca_0287 or Solca_1283. KEGG R00406.
- H(+) + NADH(2-) + acetoacetyl-CoA(4-) <=> (S)-3-hydroxybutanoyl-CoA(4-) + NAD(+) in the intracellular. (S)-3-Hydroxybutanoyl-CoA:NAD+ oxidoreductase (EC 1.1.1.157, 1.1.1.211, 1.1.1.35), encoded by Solca_3143 or Solca_1376. KEGG R01975.
- H2O + crotonoyl-CoA(4-) <=> (S)-3-hydroxybutanoyl-CoA(4-) in the intracellular. (S)-3-Hydroxybutanoyl-CoA hydro-lyase (EC 4.2.1.-, 4.2.1.116, 4.2.1.17, 4.2.1.55), encoded by Solca_4179. KEGG R03026.
- H(+) + NADH(2-) + (6R)-5,10-methylenetetrahydrofolate <=> 5-methyltetrahydrofolate(2-) + NAD(+) in the intracellular. 5-methyltetrahydrofolate:NAD+ oxidoreductase (EC 1.5.1.20), encoded by Solca_3210. KEGG R07168.
- H2O + cis-aconitate(3-) <=> isocitrate(3-) in the intracellular. isocitrate hydro-lyase (cis-aconitate-forming) (EC 4.2.1.3), encoded by Solca_2963. KEGG R01900.
- CO(2) + 2-oxoglutarate + NADPH <=> NADP(+) + isocitrate(3-) in the intracellular. Isocitrate:NADP+ oxidoreductase (decarboxylating) (EC 1.1.1.42), encoded by Solca_0317. KEGG R00267.
- (6R)-5,10-methylenetetrahydrofolate + NADP(+) <=> (6R)-5,10-methenyltetrahydrofolate + NADPH in the intracellular. 5,10-methylenetetrahydrofolate:NADP+ oxidoreductase (EC 1.5.1.5), encoded by Solca_1903. KEGG R01220.
- H2O + (6R)-5,10-methenyltetrahydrofolate <=> H(+) + 10-formyltetrahydrofolate(2-) in the intracellular. 5,10-Methenyltetrahydrofolate 5-hydrolase (decyclizing) (EC 3.5.4.9, 6.3.4.3), encoded by Solca_1903. KEGG R01655.
- ATP + formate + (6S)-5,6,7,8-tetrahydrofolate <=> 10-formyltetrahydrofolate(2-) + ADP + phosphate in the intracellular. Formate:tetrahydrofolate ligase (ADP-forming) (EC 3.5.4.9, 6.3.4.3), encoded by Solca_3152 or Solca_0356 or Solca_0357. KEGG R00943.
- H2O + cis-aconitate(3-) <=> citrate in the intracellular. citrate hydro-lyase (cis-aconitate-forming) (EC 4.2.1.3, 4.2.1.4), encoded by Solca_2963. KEGG R01325.
- CoA + citrate + ATP <=> acetyl-CoA(4-) + oxaloacetate + ADP + phosphate in the intracellular. acetyl-CoA:oxaloacetate C-acetyltransferase [(pro-S)-carboxymethyl-forming, ADP-phosphorylating] (EC 2.3.3.8, 4.1.3.6), encoded by Solca_1921. KEGG R00352.
- diphosphate(3-) + AMP + acetyl-CoA(4-) <=> CoA + acetate + ATP in the intracellular. Acetate:CoA ligase (AMP-forming) (EC 6.2.1.1), encoded by Solca_2874. KEGG R00235.
- acetyl phosphate(2-) + ADP <=> acetate + ATP in the intracellular. ATP:acetate phosphotransferase (EC 2.7.2.1, 2.7.2.15), encoded by Solca_1157. KEGG R00315.
- CoA + acetoacetyl-CoA(4-) <=> 2 acetyl-CoA(4-) in the intracellular. Acetyl-CoA:acetyl-CoA C-acetyltransferase (EC 2.3.1.16, 2.3.1.9), encoded by Solca_1451. KEGG R00238.
- CoA + acetyl phosphate(2-) <=> acetyl-CoA(4-) + phosphate in the intracellular. acetyl-CoA:phosphate acetyltransferase (EC 2.3.1.8), encoded by Solca_1158. KEGG R00230.
- H(+) + malonyl-CoA(5-) + ADP + phosphate <=> acetyl-CoA(4-) + ATP + bicarbonate in the intracellular. Acetyl-CoA:carbon-dioxide ligase (ADP-forming) (EC 6.4.1.2), encoded by Solca_2327 or Solca_3053 or Solca_3249 or Solca_3250. KEGG R00742.
- pyruvate + ATP + bicarbonate <=> H(+) + oxaloacetate + ADP + phosphate in the intracellular. Pyruvate:carbon-dioxide ligase (ADP-forming) (EC 6.4.1.1), encoded by Solca_3278 or Solca_3074. KEGG R00344.
- H(+) + oxaloacetate + phosphate <=> CO(2) + H2O + phosphoenolpyruvate in the intracellular. phosphate:oxaloacetate carboxy-lyase (adding phosphate;phosphoenolpyruvate-forming) (EC 4.1.1.31), encoded by Solca_3290 or Solca_2779 or Solca_3749. KEGG R00345.
- H(+) + CO(2) + reduced ferredoxin + acetyl-CoA(4-) <=> CoA + oxidized ferredoxin + pyruvate in the intracellular. pyruvate:ferredoxin 2-oxidoreductase (CoA-acetylating) (EC 1.2.7.-, 1.2.7.1), encoded by Solca_1309 or Solca_2572 or Solca_2674 or Solca_3096 or Solca_3427 or Solca_4218 or Solca_4219. KEGG R01196.
- 2 H(+) + CO(2) + 2 reduced ferredoxin + succinyl-CoA(5-) <=> CoA + 2 oxidized ferredoxin + 2-oxoglutarate in the intracellular. 2-oxoglutarate:ferredoxin oxidoreductase (decarboxylating) (EC 1.2.7.3), encoded by Solca_1309 or Solca_1867 or Solca_2674 or Solca_3096 or Solca_3126 or Solca_3127. KEGG R01197.
- H2O + pyruvate + ATP <=> 2 H(+) + AMP + phosphoenolpyruvate + phosphate in the intracellular. ATP:pyruvate,water phosphotransferase (EC 2.7.9.2), encoded by Solca_1467 or Solca_3406. KEGG R00199.
- succinyl-CoA(5-) <=> (R)-methylmalonyl-CoA(5-) in the intracellular. (R)-Methylmalonyl-CoA CoA-carbonylmutase (EC 5.4.99.2), encoded by Solca_3076 or Solca_3077 or Solca_3923 or Solca_4180 or Solca_4490. KEGG R00833.
- (R)-methylmalonyl-CoA(5-) <=> (S)-methylmalonyl-CoA(5-) in the intracellular. Methylmalonyl-CoA epimerase (EC 5.1.99.1), encoded by Solca_0781 or Solca_3069. KEGG R02765.